SRR9219833.asm1 (Gibbons-Lab/2021_microbiome_course_data): Transport, Inner Membrane (part 1 of 2)
Organism: an organism or community that the file does not name
201 reactions and 96 genes.
The model file names no subsystems; reactions are grouped by the subsystem or pathway that their identifiers have in BiGG, VMH, KEGG or MetaCyc, so a group may be only a fragment of its pathway.

- 1,2-Diacyl-sn-glycerol (ditetradecanoyl, n-C14:0) [periplasm] => 1,2-Diacyl-sn-glycerol (ditetradecanoyl, n-C14:0) [cytosol]. 1,2 diacylglycerol transport via flipping (periplasm to cytoplasm, n-C14:0), no gene assigned.
- 1,2-Diacyl-sn-glycerol (ditetradec-7-enoyl, n-C14:1) [periplasm] => 1,2-Diacyl-sn-glycerol (ditetradec-7-enoyl, n-C14:1) [cytosol]. 1,2 diacylglycerol transport via flipping (periplasm to cytoplasm, n-C14:1), no gene assigned.
- 1,2-Diacyl-sn-glycerol (dihexadecanoyl, n-C16:0) [periplasm] => 1,2-Diacyl-sn-glycerol (dihexadecanoyl, n-C16:0) [cytosol]. 1,2 diacylglycerol transport via flipping (periplasm to cytoplasm, n-C16:0), no gene assigned.
- 1,2-Diacyl-sn-glycerol (dihexadec-9-enoyl, n-C16:1) [periplasm] => 1,2-Diacyl-sn-glycerol (dihexadec-9-enoyl, n-C16:1) [cytosol]. 1,2 diacylglycerol transport via flipping (periplasm to cytoplasm, n-C16:1), no gene assigned.
- 1,2-Diacyl-sn-glycerol (dioctadecanoyl, n-C18:0) [periplasm] => 1,2-Diacyl-sn-glycerol (dioctadecanoyl, n-C18:0) [cytosol]. 1,2 diacylglycerol transport via flipping (periplasm to cytoplasm, n-C18:0), no gene assigned.
- 1,2-Diacyl-sn-glycerol (dioctadec-11-enoyl, n-C18:1) [periplasm] => 1,2-Diacyl-sn-glycerol (dioctadec-11-enoyl, n-C18:1) [cytosol]. 1,2 diacylglycerol transport via flipping (periplasm to cytoplasm, n-C18:1), no gene assigned.
- 2,5-diketo-D-gluconate [periplasm] + H+ [periplasm] => 2,5-diketo-D-gluconate [cytosol] + H+ [cytosol]. 2 5 diketo D gluconate transport via proton symport  reversible  periplasm, no gene assigned.
- 2-Acyl-sn-glycero-3-phosphoethanolamine (n-C12:0) [periplasm] => 2-Acyl-sn-glycero-3-phosphoethanolamine (n-C12:0) [cytosol]. 2-Acyl-sn-glycero-3-phosphoethanolamine (n-C12:0) transporter via facilitated diffusion (periplasm), no gene assigned.
- 2-Acyl-sn-glycero-3-phosphoethanolamine (n-C14:0) [periplasm] => 2-Acyl-sn-glycero-3-phosphoethanolamine (n-C14:0) [cytosol]. 2-Acyl-sn-glycero-3-phosphoethanolamine (n-C14:0) transporter via facilitated diffusion (periplasm), no gene assigned.
- 2-Acyl-sn-glycero-3-phosphoethanolamine (n-C14:1) [periplasm] => 2-Acyl-sn-glycero-3-phosphoethanolamine (n-C14:1) [cytosol]. 2-Acyl-sn-glycero-3-phosphoethanolamine (n-C14:1) transporter via facilitated diffusion (periplasm), no gene assigned.
- 2-Acyl-sn-glycero-3-phosphoethanolamine (n-C16:0) [periplasm] => 2-Acyl-sn-glycero-3-phosphoethanolamine (n-C16:0) [cytosol]. 2-Acyl-sn-glycero-3-phosphoethanolamine (n-C16:0) transporter via facilitated diffusion (periplasm), no gene assigned.
- 2-Acyl-sn-glycero-3-phosphoethanolamine (n-C16:1) [periplasm] => 2-Acyl-sn-glycero-3-phosphoethanolamine (n-C16:1) [cytosol]. 2-Acyl-sn-glycero-3-phosphoethanolamine (n-C16:1) transporter via facilitated diffusion (periplasm), no gene assigned.
- 2-Acyl-sn-glycero-3-phosphoethanolamine (n-C18:0) [periplasm] => 2-Acyl-sn-glycero-3-phosphoethanolamine (n-C18:0) [cytosol]. 2-Acyl-sn-glycero-3-phosphoethanolamine (n-C18:0) transporter via facilitated diffusion (periplasm), no gene assigned.
- 2-Acyl-sn-glycero-3-phosphoethanolamine (n-C18:1) [periplasm] => 2-Acyl-sn-glycero-3-phosphoethanolamine (n-C18:1) [cytosol]. 2-Acyl-sn-glycero-3-phosphoethanolamine (n-C18:1) transporter via facilitated diffusion (periplasm), no gene assigned.
- 2-Acyl-sn-glycero-3-phosphoglycerol (n-C12:0) [periplasm] => 2-Acyl-sn-glycero-3-phosphoglycerol (n-C12:0) [cytosol]. 2-Acyl-sn-glycero-3-phosphoglycerol (n-C12:0) transporter via facilitated diffusion (periplasm), no gene assigned.
- 2-Acyl-sn-glycero-3-phosphoglycerol (n-C14:0) [periplasm] => 2-Acyl-sn-glycero-3-phosphoglycerol (n-C14:0) [cytosol]. 2-Acyl-sn-glycero-3-phosphoglycerol (n-C14:0) transporter via facilitated diffusion (periplasm), no gene assigned.
- 2-Acyl-sn-glycero-3-phosphoglycerol (n-C14:1) [periplasm] => 2-Acyl-sn-glycero-3-phosphoglycerol (n-C14:1) [cytosol]. 2-Acyl-sn-glycero-3-phosphoglycerol (n-C14:1) transporter via facilitated diffusion (periplasm), no gene assigned.
- 2-Acyl-sn-glycero-3-phosphoglycerol (n-C16:0) [periplasm] => 2-Acyl-sn-glycero-3-phosphoglycerol (n-C16:0) [cytosol]. 2-Acyl-sn-glycero-3-phosphoglycerol (n-C16:0) transporter via facilitated diffusion (periplasm), no gene assigned.
- 2-Acyl-sn-glycero-3-phosphoglycerol (n-C16:1) [periplasm] => 2-Acyl-sn-glycero-3-phosphoglycerol (n-C16:1) [cytosol]. 2-Acyl-sn-glycero-3-phosphoglycerol (n-C16:1) transporter via facilitated diffusion (periplasm), no gene assigned.
- 2-Acyl-sn-glycero-3-phosphoglycerol (n-C18:0) [periplasm] => 2-Acyl-sn-glycero-3-phosphoglycerol (n-C18:0) [cytosol]. 2-Acyl-sn-glycero-3-phosphoglycerol (n-C18:0) transporter via facilitated diffusion (periplasm), no gene assigned.
- 2-Acyl-sn-glycero-3-phosphoglycerol (n-C18:1) [periplasm] => 2-Acyl-sn-glycero-3-phosphoglycerol (n-C18:1) [cytosol]. 2-Acyl-sn-glycero-3-phosphoglycerol (n-C18:1) transporter via facilitated diffusion (periplasm), no gene assigned.
- 3-Oxoadipate [periplasm] + H+ [periplasm] => 3-Oxoadipate [cytosol] + H+ [cytosol]. 3OXOADPt LPAREN pp RPAREN, encoded by k141_16_122.
- 3,4-Dihydroxybenzoate [periplasm] + H+ [periplasm] => 3,4-Dihydroxybenzoate [cytosol] + H+ [cytosol]. 3,4DHBZ1t LPAREN pp RPAREN, encoded by k141_30_100.
- 4 Oxopentanoate [periplasm] + Sodium [periplasm] => 4 Oxopentanoate [cytosol] + Sodium [cytosol]. 4 Oxopentanoate transport via Na symport, no gene assigned.
- 5-Dehydro-D-gluconate [periplasm] + H+ [periplasm] => 5-Dehydro-D-gluconate [cytosol] + H+ [cytosol]. 5-Dehydro-D-gluconate transport via proton symport, reversible (periplasm), encoded by k141_39_232.
- 4-Aminobutanoate [periplasm] + H+ [periplasm] => 4-Aminobutanoate [cytosol] + H+ [cytosol]. 4-aminobutyrate transport in via proton symport (periplasm), encoded by k141_39_330.
- N-Acetyl-D-glucosamine [periplasm] + Phosphoenolpyruvate [cytosol] => N-Acetyl-D-glucosamine 6-phosphate [cytosol] + Pyruvate [cytosol]. N-Acetyl-D-glucosamine transport via PEP:Pyr PTS  (periplasm), encoded by k141_39_200 or k141_39_403 or (k141_39_200 and k141_39_403).
- Adenine [periplasm] + H+ [periplasm] => Adenine [cytosol] + H+ [cytosol]. Adenine transport via proton symport (reversible) (periplasm), encoded by k141_16_256 or k141_39_316.
- 2-Oxoglutarate [periplasm] + H+ [periplasm] => 2-Oxoglutarate [cytosol] + H+ [cytosol]. 2-oxoglutarate reversible transport via symport (periplasm), encoded by k141_16_122.
- D-Alanyl-D-alanine [periplasm] + ATP [cytosol] + H2O [cytosol] => ADP [cytosol] + D-Alanyl-D-alanine [cytosol] + H+ [cytosol] + Phosphate [cytosol]. D-alanyl-D-alanine (DalaDala) transport via ABC system (periplasm), encoded by (k141_16_13 and k141_16_14 and k141_30_91) or (k141_16_14 and k141_30_121 and k141_30_89 and k141_39_338) or (k141_16_13 and k141_30_119 and k141_30_121 and k141_30_88 and k141_30_92) or (k141_16_14 and k141_30_121 and k141_30_89 and k141_30_92 and k141_39_338) or (k141_16_14 and k141_30_121 and k141_30_89 and k141_39_338 and k141_43_61) or (k141_30_119 and k141_30_121 and k141_30_88 and k141_30_89 and k141_30_92) or (k141_30_121 and k141_30_88 and k141_30_89 and k141_30_92 and k141_39_337).
- L-Alanine [periplasm] + ATP [cytosol] + H2O [cytosol] => ADP [cytosol] + L-Alanine [cytosol] + H+ [cytosol] + Phosphate [cytosol]. L-alanine transport via ABC system (periplasm), encoded by k141_39_497 and k141_39_498 and k141_39_499 and k141_39_500.
- L-Alanine [periplasm] + H+ [periplasm] => L-Alanine [cytosol] + H+ [cytosol]. L-alanine transport in via proton symport (periplasm), encoded by k141_39_103.
- Agmatine [cytosol] + L-Arginine [periplasm] <=> Agmatine [periplasm] + L-Arginine [cytosol]. Arginine/agmatine antiport (periplasm), no gene assigned.
- L-Arginine [periplasm] + ATP [cytosol] + H2O [cytosol] => ADP [cytosol] + L-Arginine [cytosol] + H+ [cytosol] + Phosphate [cytosol]. L-arginine transport via ABC system (periplasm) (EC 3.6.3.21), encoded by k141_7_4 or (k141_13_24 and k141_16_132) or (k141_16_127 and k141_16_128) or (k141_16_132 and k141_39_119) or (k141_16_132 and k141_39_522) or (k141_16_132 and k141_7_4) or (k141_37_13 and k141_39_521) or (k141_39_521 and k141_39_522) or (k141_16_129 and k141_16_32 and k141_39_521) or (k141_16_132 and k141_39_520 and k141_39_522).
- L-Arginine [periplasm] + H+ [periplasm] => L-Arginine [cytosol] + H+ [cytosol]. L lysine transport in via proton symport  periplasm, encoded by k141_43_88.
- L-Aspartate [periplasm] + ATP [cytosol] + H2O [cytosol] => ADP [cytosol] + L-Aspartate [cytosol] + H+ [cytosol] + Phosphate [cytosol]. L-aspartate transport via ABC system (periplasm) (EC 3.6.3.21), encoded by (k141_13_17 and k141_16_129) or (k141_16_129 and k141_16_131) or (k141_16_129 and k141_16_31) or (k141_16_129 and k141_16_32 and k141_39_521).
- Beta-Alanine [periplasm] + H+ [periplasm] => Beta-Alanine [cytosol] + H+ [cytosol]. Beta-alanine transport in via proton symport (periplasm), encoded by k141_39_103.
- ATP [cytosol] + H2O [cytosol] + Bicarbonate [periplasm] => ADP [cytosol] + H+ [cytosol] + Bicarbonate [cytosol] + Phosphate [cytosol]. Bicarbonate transport via ABC system (periplasm), encoded by k141_16_261.
- Benzyl alcohol [periplasm] + H+ [periplasm] => Benzyl alcohol [cytosol] + H+ [cytosol]. Benzyl alcohol transport in via proton symport (periplasm), no gene assigned.
- ATP [cytosol] + Calcium [periplasm] + H2O [cytosol] => ADP [cytosol] + Calcium [cytosol] + H+ [cytosol] + Phosphate [cytosol]. Calcium transport via ABC system (periplasm) (EC 3.6.3.8), encoded by k141_15_3 or k141_30_82.
- Cellobiose [extracellular space] + Phosphoenolpyruvate [cytosol] => 6-Phospho-beta-D-glucosyl-(1,4)-D-glucose [cytosol] + Pyruvate [cytosol]. Cellobiose transport via PEPPyr PTS, encoded by k141_39_200.
- ATP [cytosol] + Cys Gly [periplasm] + H2O [cytosol] => ADP [cytosol] + Cys Gly [cytosol] + H+ [cytosol] + Phosphate [cytosol]. L-Cysteinylglycine (Cys-Gly) transport via ABC system (periplasm), encoded by (k141_16_14 and k141_30_121 and k141_30_89 and k141_39_338) or (k141_16_13 and k141_30_119 and k141_30_121 and k141_30_88 and k141_30_92) or (k141_16_14 and k141_30_121 and k141_30_89 and k141_30_92 and k141_39_338) or (k141_16_14 and k141_30_121 and k141_30_89 and k141_39_338 and k141_43_61) or (k141_30_119 and k141_30_121 and k141_30_88 and k141_30_89 and k141_30_92) or (k141_30_121 and k141_30_88 and k141_30_89 and k141_30_92 and k141_39_337).
- ATP [cytosol] + Choline [periplasm] + H2O [cytosol] => ADP [cytosol] + Choline [cytosol] + H+ [cytosol] + Phosphate [cytosol]. Choline transport via ABC system (periplasm), encoded by k141_39_515.
- N,N'-diacetylchitobiose [periplasm] + Phosphoenolpyruvate [cytosol] => Diacetylchitobiose-6-phosphate [cytosol] + Pyruvate [cytosol]. Chitobiose transport via PEP:Pyr PTS (periplasm), encoded by k141_39_200.
- Citrate [periplasm] + H+ [periplasm] => Citrate [cytosol] + H+ [cytosol]. Citrate proton symport periplasm, encoded by k141_16_122.
- Chloramphenicol [periplasm] => Chloramphenicol [cytosol]. Chloramphenicol transport via diffusion  periplasm to cytosol, no gene assigned.
- CO2 [periplasm] <=> CO2 [cytosol]. CO2 transporter via diffusion (periplasm), spontaneous (no gene).
- Creatine cytosol [periplasm] + H+ [periplasm] => Creatine cytosol [cytosol] + H+ [cytosol]. Creatine transport via proton symport  reversible  periplasm, encoded by k141_16_122.
- ATP [cytosol] + L-Carnitine [periplasm] + H2O [cytosol] => ADP [cytosol] + L-Carnitine [cytosol] + H+ [cytosol] + Phosphate [cytosol]. L-carnitine transport via ABC system (periplasm), encoded by k141_16_37 or k141_16_545 or (k141_16_545 and k141_41_34).
- L-Carnitine [periplasm] + H+ [periplasm] => L-Carnitine [cytosol] + H+ [cytosol]. L-carnitine outward transport (H+ antiport), encoded by k141_16_122.
- Creatinine [periplasm] + H+ [periplasm] => Creatinine [cytosol] + H+ [cytosol]. Cretinine transport via proton symport  reversible  periplasm, no gene assigned.
- ATP [cytosol] + Crotonobetaine [periplasm] + H2O [cytosol] => ADP [cytosol] + Crotonobetaine [cytosol] + H+ [cytosol] + Phosphate [cytosol]. Crotonobetaine transport via ABC system (periplasm), encoded by k141_16_37 or k141_16_545 or (k141_16_545 and k141_41_34).
- Crotonobetaine [periplasm] + H+ [periplasm] <=> Crotonobetaine [cytosol] + H+ [cytosol]. Cronobetaine outward transport (H+ antiport), encoded by k141_16_122.
- ATP [cytosol] + Copper [periplasm] + H2O [cytosol] => ADP [cytosol] + Copper [cytosol] + H+ [cytosol] + Phosphate [cytosol]. Copper transport via ABC system (periplasm) (EC 3.6.3.4), encoded by k141_16_232 or k141_38_22.
- Cytidine [periplasm] + H+ [periplasm] => Cytidine [cytosol] + H+ [cytosol]. Cytidine transport in via proton symport (periplasm), no gene assigned.
- Carbon monoxide [periplasm] <=> Carbon monoxide [cytosol]. Co transport via diffusion (periplasm to cytosol), spontaneous (no gene).
- D-Alanine [periplasm] + ATP [cytosol] + H2O [cytosol] => ADP [cytosol] + D-Alanine [cytosol] + H+ [cytosol] + Phosphate [cytosol]. D-alanine transport via ABC peptide transporter, encoded by k141_39_497 and k141_39_498 and k141_39_499 and k141_39_500.
- D-Alanine [periplasm] + H+ [periplasm] => D-Alanine [cytosol] + H+ [cytosol]. D-alanine transport in via proton symport (periplasm), encoded by k141_39_103.
- H+ [periplasm] + D-Serine [periplasm] => H+ [cytosol] + D-Serine [cytosol]. D-serine transport in via proton symport (periplasm), encoded by k141_39_103.
- 1-deoxy-D-xylulose [periplasm] + H+ [periplasm] => 1-deoxy-D-xylulose [cytosol] + H+ [cytosol]. 1-deoxy-d-xyluose transport, no gene assigned.
- Ethanolamine [periplasm] + H+ [periplasm] => Ethanolamine [cytosol] + H+ [cytosol]. Ethanolamine transport in via proton symport, encoded by k141_16_22.
- Formaldehyde [periplasm] <=> Formaldehyde [cytosol]. Formaldehyde transport via diffusion (periplasm), spontaneous (no gene).
- ATP [cytosol] + Enterochelin [cytosol] + H2O [cytosol] => ADP [cytosol] + Enterochelin [periplasm] + H+ [cytosol] + Phosphate [cytosol]. Enterochelin transport2 via ABC system periplasm, encoded by k141_12_14.
- D-Fructose [periplasm] + Phosphoenolpyruvate [cytosol] => D-Fructose 6-phosphate [cytosol] + Pyruvate [cytosol]. Fructose transport via PEP:Pyr PTS (f6p generating) (periplasm), encoded by k141_39_200.
- D-Fructose [periplasm] + Phosphoenolpyruvate [cytosol] => D-Fructose 1-phosphate [cytosol] + Pyruvate [cytosol]. D-fructose transport via PEP:Pyr PTS (periplasm), encoded by k141_39_200.
- ATP [cytosol] + Sn-Glycero-3-phosphocholine [periplasm] + H2O [cytosol] => ADP [cytosol] + Sn-Glycero-3-phosphocholine [cytosol] + H+ [cytosol] + Phosphate [cytosol]. Sn-glycerol-3-phosphocholine transport via ABC system (periplasm), encoded by (k141_13_9 and k141_26_7 and k141_9_22) or (k141_13_9 and k141_7_9 and k141_9_22).
- ATP [cytosol] + Sn-Glycero-3-phosphoethanolamine [periplasm] + H2O [cytosol] => ADP [cytosol] + Sn-Glycero-3-phosphoethanolamine [cytosol] + H+ [cytosol] + Phosphate [cytosol]. Sn-glycerol-3-phosphoethanolamine transport via ABC system (periplasm), encoded by (k141_13_9 and k141_26_7 and k141_9_22) or (k141_13_9 and k141_7_9 and k141_9_22).
- ATP [cytosol] + Glycerophosphoglycerol [periplasm] + H2O [cytosol] => ADP [cytosol] + Glycerophosphoglycerol [cytosol] + H+ [cytosol] + Phosphate [cytosol]. Sn-glycerol-3-phosphoglycerol transport via ABC system (periplasm), encoded by (k141_13_9 and k141_26_7 and k141_9_22) or (k141_13_9 and k141_7_9 and k141_9_22).
- ATP [cytosol] + Sn-Glycero-3-phospho-1-inositol [periplasm] + H2O [cytosol] => ADP [cytosol] + Sn-Glycero-3-phospho-1-inositol [cytosol] + H+ [cytosol] + Phosphate [cytosol]. Sn-glycerol-3-phosphoethanolamine transport via ABC system (periplasm), encoded by (k141_13_9 and k141_26_7 and k141_9_22) or (k141_13_9 and k141_7_9 and k141_9_22).
- ATP [cytosol] + D-Galactose [periplasm] + H2O [cytosol] => ADP [cytosol] + D-Galactose [cytosol] + H+ [cytosol] + Phosphate [cytosol]. D-galactose transport via ABC system (periplasm) (EC 3.6.3.17), encoded by k141_16_140 or (k141_16_139 and k141_16_141 and k141_16_142) or (k141_16_139 and k141_16_140 and k141_16_141 and k141_16_142).
- D-Gluconate [periplasm] + H+ [periplasm] => D-Gluconate [cytosol] + H+ [cytosol]. D-gluconate transport via proton symport, reversible (periplasm), encoded by k141_39_232.
- ATP [cytosol] + D-Glucose [periplasm] + H2O [cytosol] => ADP [cytosol] + D-Glucose [cytosol] + H+ [cytosol] + Phosphate [cytosol]. D-glucose transport via ABC system (periplasm) (EC 3.6.3.17), encoded by k141_16_140 or (k141_12_31 and k141_13_9 and k141_39_485).
- D-Glucose [periplasm] + Phosphoenolpyruvate [cytosol] => D-Glucose 6-phosphate [cytosol] + Pyruvate [cytosol]. D-glucose transport via PEP:Pyr PTS (periplasm), encoded by k141_39_200.
- ATP [cytosol] + L-Glutamine [periplasm] + H2O [cytosol] => ADP [cytosol] + L-Glutamine [cytosol] + H+ [cytosol] + Phosphate [cytosol]. L-glutamine transport via ABC system (periplasm) (EC 3.6.3.21), encoded by (k141_16_127 and k141_16_128) or (k141_16_127 and k141_16_129) or (k141_16_127 and k141_39_522).
- Glutarate [periplasm] + H+ [periplasm] => Glutarate [cytosol] + H+ [cytosol]. Glutarate reversible transport via symport  periplasm, encoded by k141_16_122.
- ATP [cytosol] + L-Glutamate [periplasm] + H2O [cytosol] => ADP [cytosol] + L-Glutamate [cytosol] + H+ [cytosol] + Phosphate [cytosol]. L-glutamate transport via ABC system (periplasm) (EC 3.6.3.21), encoded by (k141_13_17 and k141_16_129) or (k141_16_129 and k141_16_131) or (k141_16_129 and k141_16_31) or (k141_16_129 and k141_16_32 and k141_39_521).
- D-Glyceraldehyde [periplasm] <=> D-Glyceraldehyde [cytosol]. Glyceraldehyde facilitated diffusion (periplasm), encoded by k141_43_36.
- ATP [cytosol] + Glycerol 3-phosphate [periplasm] + H2O [cytosol] => ADP [cytosol] + Glycerol 3-phosphate [cytosol] + H+ [cytosol] + Phosphate [cytosol]. Sn-Glycerol 3-phosphate transport via ABC system (periplasm) (EC 3.6.3.20), encoded by (k141_13_9 and k141_26_7 and k141_9_22) or (k141_13_9 and k141_7_9 and k141_9_22).
- Glycerol [cytosol] <=> Glycerol [periplasm]. Glycerol transport via channel (periplasm), encoded by k141_43_36 (can also be spontaneous).
- Guanosine [periplasm] + H+ [periplasm] => Guanosine [cytosol] + H+ [cytosol]. Guanosine transport in via proton symport (periplasm), no gene assigned.
- Guanine [periplasm] + H+ [periplasm] => Guanine [cytosol] + H+ [cytosol]. Guanine transport in via proton symport (periplasm), encoded by k141_16_256 or k141_39_316.
- Guanine [periplasm] <=> Guanine [cytosol]. Guanine transport via diffusion (periplasm), encoded by k141_39_316.
- H2O [periplasm] <=> H2O [cytosol]. H2O transport via diffusion (periplasm), spontaneous (no gene).
- Mercury charged 2 [periplasm] => Mercury charged 2 [cytosol]. Mercury  Hg2  transport via diffusion  periplasm to cytoplasm, no gene assigned.
- ATP [cytosol] + H2O [cytosol] + L-Histidine [periplasm] => ADP [cytosol] + H+ [cytosol] + L-Histidine [cytosol] + Phosphate [cytosol]. L-histidine transport via ABC system (periplasm) (EC 3.6.3.21), encoded by k141_7_4 or (k141_16_132 and k141_39_522) or (k141_16_129 and k141_16_32 and k141_39_521) or (k141_16_130 and k141_16_132 and k141_7_4) or (k141_39_497 and k141_39_498 and k141_39_499 and k141_39_500).
- H+ [periplasm] + L-Histidine [periplasm] => H+ [cytosol] + L-Histidine [cytosol]. L-histidine reversible transport via proton symport (periplasm), encoded by k141_39_95.
- H+ [periplasm] + Hypoxanthine [periplasm] => H+ [cytosol] + Hypoxanthine [cytosol]. Hypoxanthine transport in via proton symport (periplasm), encoded by k141_39_316.
- Hypoxanthine [periplasm] <=> Hypoxanthine [cytosol]. Hypoxanthine transport (periplasm), encoded by k141_39_316.
- H+ [periplasm] + L-Idonate [periplasm] => H+ [cytosol] + L-Idonate [cytosol]. L-idonate transport via proton symport, reversible (periplasm) (EC 3.6.3), encoded by k141_39_232.
- ATP [cytosol] + H2O [cytosol] + L-Leucine [periplasm] => ADP [cytosol] + H+ [cytosol] + L-Leucine [cytosol] + Phosphate [cytosol]. L-leucine transport via ABC system (periplasm), encoded by (k141_16_129 and k141_16_32 and k141_39_521) or (k141_39_497 and k141_39_498 and k141_39_499 and k141_39_500).
- ATP [cytosol] + H2O [cytosol] + L-Lysine [periplasm] => ADP [cytosol] + H+ [cytosol] + L-Lysine [cytosol] + Phosphate [cytosol]. L-lysine transport via ABC system (periplasm) (EC 3.6.3.21), encoded by k141_7_4 or (k141_16_127 and k141_16_128) or (k141_16_129 and k141_7_2) or (k141_16_132 and k141_39_522) or (k141_16_132 and k141_7_4) or (k141_39_521 and k141_39_522) or (k141_13_17 and k141_16_128 and k141_16_34) or (k141_16_132 and k141_39_520 and k141_39_522).
- H+ [periplasm] + L-Lysine [periplasm] => H+ [cytosol] + L-Lysine [cytosol]. L-lysine transport in via proton symport (periplasm), encoded by k141_43_88.
- ATP [cytosol] + H2O [cytosol] + Maltohexaose [periplasm] => ADP [cytosol] + H+ [cytosol] + Maltohexaose [cytosol] + Phosphate [cytosol]. Maltohexaose transport via ABC system (periplasm), encoded by (k141_12_19 and k141_13_9 and k141_7_9) or (k141_13_9 and k141_27_19 and k141_41_34) or (k141_13_9 and k141_27_19 and k141_7_9).
- ATP [cytosol] + H2O [cytosol] + Maltose [periplasm] => ADP [cytosol] + H+ [cytosol] + Maltose [cytosol] + Phosphate [cytosol]. Maltose transport via ABC system (periplasm) (EC 3.6.3.19), encoded by (k141_12_19 and k141_13_9 and k141_7_9) or (k141_13_9 and k141_27_19 and k141_41_34) or (k141_13_9 and k141_27_19 and k141_7_9).
- Maltose [periplasm] + Phosphoenolpyruvate [cytosol] => Maltose 6'-phosphate [cytosol] + Pyruvate [cytosol]. Maltose transport via PEP:Pyr PTS (periplasm), encoded by k141_39_200.
- D-Mannose [periplasm] + Phosphoenolpyruvate [cytosol] => D-Mannose 6-phosphate [cytosol] + Pyruvate [cytosol]. D-mannose transport via PEP:Pyr PTS (periplasm), encoded by k141_39_200.
- Methanol [periplasm] <=> Methanol [cytosol]. Methanol reversible transport via diffusion (periplasm), spontaneous (no gene).
- ATP [cytosol] + H2O [cytosol] + D-Methionine [periplasm] => ADP [cytosol] + H+ [cytosol] + D-Methionine [cytosol] + Phosphate [cytosol]. D-methionine transport via ABC system (periplasm), encoded by (k141_16_37 and k141_30_24) or (k141_16_37 and k141_30_22 and k141_30_24).
- ATP [cytosol] + H2O [cytosol] + L-Methionine [periplasm] => ADP [cytosol] + H+ [cytosol] + L-Methionine [cytosol] + Phosphate [cytosol]. L-methionine transport via ABC system (periplasm), encoded by (k141_16_37 and k141_30_24) or (k141_16_129 and k141_16_32 and k141_39_521) or (k141_16_37 and k141_30_22 and k141_30_24).
- H+ [periplasm] + S-Methyl-L-methionine [periplasm] => H+ [cytosol] + S-Methyl-L-methionine [cytosol]. S-methylmethionine permease (periplasm), encoded by k141_43_88.
- H+ [periplasm] + Manganese [periplasm] => H+ [cytosol] + Manganese [cytosol]. Manganese (Mn+2) transport in via proton symport (periplasm), encoded by k141_16_497 or k141_41_47.
- NMN [periplasm] => NMN [cytosol]. NMN permease (periplasm), encoded by k141_16_414.